Pathway: Base excision repair - Escherichia coli O26:H11 11368 (EHEC)
KEGG pathway eoj03410
Organism: Escherichia coli O26:H11 11368 (EHEC) (Prokaryotes > Bacteria > Enterobacteria > Escherichia)
Derived from the reference map by orthology, which does not show that the pathway is active here.
Class: Genetic Information Processing > Replication and repair

Genes:
  nth (ECO26_2362): DNA glycosylase and apyrimidinic (AP) lyase [K10773; EC 3.2.2.-, 4.2.99.18]
  ung (ECO26_3627): uracil-DNA-glycosylase [K03648; EC 3.2.2.27]
  mutY (ECO26_4063): adenine DNA glycosylase MutY [K03575; EC 3.2.2.31]
  mutM (ECO26_4965): formamidopyrimidine/5-formyluracil/5-hydroxymethyluracil DNA glycosylase [K10563; EC 3.2.2.23, 4.2.99.18]
  nei (ECO26_0775): endonuclease VIII/5-formyluracil/5-hydroxymethyluracil DNA glycosylase [K05522; EC 3.2.2.-, 4.2.99.18]
  alkA (ECO26_2980): 3-methyl-adenine DNA glycosylase II [K01247; EC 3.2.2.21]
  tag (ECO26_5052): 3-methyl-adenine DNA glycosylase I, constitutive [K01246; EC 3.2.2.20]
  ygjF (ECO26_4170): G/U mismatch-specific DNA glycosylase [K03649; EC 3.2.2.28]
  xthA (ECO26_2524): exonuclease III [K01142; EC 3.1.11.2]
  nfo (ECO26_3071): endonuclease IV with intrinsic 3'-5' exonuclease activity [K01151; EC 3.1.21.2]
  polA (ECO26_4726): DNA polymerase I [K02335; EC 2.7.7.7]
  recJ (ECO26_3981): ssDNA exonuclease RecJ, 5' --> 3'-specific [K07462; EC 3.1.-.-]
  ligA (ECO26_3464): DNA ligase LigA, NAD(+)-dependent [K01972; EC 6.5.1.2]
  ligB (ECO26_4953): DNA ligase LigB, NAD(+)-dependent [K01972; EC 6.5.1.2]
